One subsystem of GCA_009680455.1 (dienerlab/2026_strain_course), a genome-scale metabolic model of an organism or community that the file does not name: 12 reactions and 1 gene.

1. ATP:2'-deoxy-5-hydroxymethylcytidine-5'-diphosphate phosphotransferase, EC 2.7.4.6
   ATP + 2'-Deoxy-5-hydroxymethylcytidine-5'-diphosphate <=> ADP + 2'-Deoxy-5-hydroxymethylcytidine-5'-triphosphate  (cytosol)
   Genes: WKRD01000001_1_98

2. ATP:UDP phosphotransferase, EC 2.7.4.6
   ATP + UDP <=> ADP + UTP  (cytosol)
   Genes: WKRD01000001_1_98

3. ATP:GDP phosphotransferase, EC 2.7.4.6
   ATP + GDP <=> ADP + GTP  (cytosol)
   Genes: WKRD01000001_1_98

4. ATP:nucleoside-diphosphate phosphotransferase, EC 2.7.4.6
   ATP + NDP <=> ADP + NTP  (cytosol)
   Genes: WKRD01000001_1_98

5. ATP:CDP phosphotransferase, EC 2.7.4.6
   ATP + CDP <=> ADP + CTP  (cytosol)
   Genes: WKRD01000001_1_98

6. ATP:IDP phosphotransferase, EC 2.7.4.6
   ATP + IDP <=> ADP + ITP  (cytosol)
   Genes: WKRD01000001_1_98

7. ATP:dADP phosphotransferase, EC 2.7.4.6
   ATP + dADP <=> ADP + dATP  (cytosol)
   Genes: WKRD01000001_1_98

8. ATP:dGDP phosphotransferase, EC 2.7.4.6
   ATP + dGDP <=> ADP + dGTP  (cytosol)
   Genes: WKRD01000001_1_98

9. ATP:dTDP phosphotransferase, EC 2.7.4.6
   ATP + dTDP <=> ADP + TTP  (cytosol)
   Genes: WKRD01000001_1_98

10. ATP:dCDP phosphotransferase, EC 2.7.4.6
   ATP + dCDP <=> ADP + dCTP  (cytosol)
   Genes: WKRD01000001_1_98

11. ATP:dUDP phosphotransferase, EC 2.7.4.6
   ATP + dUDP <=> ADP + dUTP  (cytosol)
   Genes: WKRD01000001_1_98

12. ATP:dIDP phosphotransferase, EC 2.7.4.6
   ATP + dIDP <=> ADP + dITP  (cytosol)
   Genes: WKRD01000001_1_98

Subsystem: adenosine deoxyribonucleotides de novo biosynthesis